Reactions with no subsystem in Maribacter sp. (strain HTCC2170 / KCCM 42371) (part 1 of 6)
Subsystem of Path2Models BMID000000141001, a genome-scale metabolic model of Maribacter sp. (strain HTCC2170 / KCCM 42371). It holds 818 reactions and 454 genes.

1. methanol:hydrogen-peroxide oxidoreductase, EC 1.11.1.21, 1.11.1.6, 1.11.1.7
   2 H2O + formaldehyde <=> methanol + hydrogen peroxide  (intracellular)
   Genes: FB2170_07215

2. MNXR63976_i, EC 3.2.1.86
   H2O + methyl β-D-glucoside 6-phosphate <=> methanol + beta-D-glucose 6-phosphate(2-)  (intracellular)
   Genes: MetaCyc_GH3X_2589_MONOMER

3. MNXR61839_i, EC 3.2.1.86
   H2O + 6-phosphonato-beta-D-glucosyl-(1->4)-D-glucose(2-) <=> beta-D-glucose + beta-D-glucose 6-phosphate(2-)  (intracellular)
   Genes: MetaCyc_GH3X_2589_MONOMER

4. MNXR19200_i, EC 1.1.99.28
   beta-D-glucose + keto-D-fructose <=> D-glucono-1,5-lactone + D-glucitol  (intracellular)
   Genes: MetaCyc_GH3X_1099_MONOMER or MetaCyc_GH3X_1550_MONOMER or MetaCyc_GH3X_3436_MONOMER

5. MNXR61961_i, EC 1.1.5.2
   beta-D-glucose + L-glutamine residue <=> an ubiquinol + D-glucono-1,5-lactone  (intracellular)

6. MNXR63912_i, EC 1.6.5.3, 1.6.5.9
   H(+) + NADH(2-) + L-glutamine residue <=> an ubiquinol + NAD(+)  (intracellular)
   Genes: MetaCyc_GH3X_120_MONOMER or MetaCyc_GH3X_1011_MONOMER or MetaCyc_GH3X_1842_MONOMER or MetaCyc_GH3X_1843_MONOMER or MetaCyc_GH3X_1844_MONOMER or MetaCyc_GH3X_1845_MONOMER or MetaCyc_GH3X_1846_MONOMER or MetaCyc_GH3X_1847_MONOMER or MetaCyc_GH3X_1848_MONOMER or MetaCyc_GH3X_1849_MONOMER or MetaCyc_GH3X_2284_MONOMER

7. MNXR62045_i, EC 1.6.5.3
   5 H(+) + NADH(2-) + L-glutamine residue <=> 4 H(+) + an ubiquinol + NAD(+)  (intracellular)
   Genes: MetaCyc_GH3X_120_MONOMER or MetaCyc_GH3X_1011_MONOMER or MetaCyc_GH3X_1842_MONOMER or MetaCyc_GH3X_1843_MONOMER or MetaCyc_GH3X_1844_MONOMER or MetaCyc_GH3X_1845_MONOMER or MetaCyc_GH3X_1846_MONOMER or MetaCyc_GH3X_1847_MONOMER or MetaCyc_GH3X_1848_MONOMER or MetaCyc_GH3X_1849_MONOMER or MetaCyc_GH3X_1851_MONOMER or MetaCyc_GH3X_2284_MONOMER

8. MNXR61449_i, EC 1.10.2.2
   2 a reduced c-type cytochrome + L-glutamine residue <=> an ubiquinol + 2 ferricytochrome c  (intracellular)

9. MNXR63906_i, EC 1.10.3.-
   4 H(+) + 2 H2O + 2 L-glutamine residue <=> 4 H(+) + 2 an ubiquinol + dioxygen  (intracellular)

10. MNXR63907_i, EC 1.10.3.10
   8 H(+) + 2 H2O + 2 L-glutamine residue <=> 8 H(+) + 2 an ubiquinol + dioxygen  (intracellular)
   Genes: MetaCyc_GH3X_875_MONOMER

11. MNXR63948_i, EC 1.3.5.2, 1.3.99.11
   (S)-dihydroorotate + L-glutamine residue <=> an ubiquinol + orotate  (intracellular)
   Genes: MetaCyc_GH3X_477_MONOMER

12. MNXR63900_i, EC 1.1.5.3
   L-glutamine residue + sn-glycerol 3-phosphate(2-) <=> an ubiquinol + glycerone phosphate  (intracellular)
   Genes: MetaCyc_GH3X_1641_MONOMER

13. MNXR64189_i, EC 1.3.5.1
   succinate(2-) + L-glutamine residue <=> an ubiquinol + fumarate(2-)  (intracellular)
   Genes: MetaCyc_GH3X_1358_MONOMER or MetaCyc_GH3X_1359_MONOMER or MetaCyc_GH3X_1360_MONOMER

14. MNXR62394_i, EC 1.2.5.1
   H2O + pyruvate + L-glutamine residue <=> CO(2) + an ubiquinol + acetate  (intracellular)
   Genes: MetaCyc_GH3X_2621_MONOMER or MetaCyc_GH3X_2668_MONOMER

15. O3-acetyl-L-serine:thiosulfate 2-amino-2-carboxyethyltransferase (reducing, L-cysteine-forming), EC 2.5.1.47, 2.5.1.49, 4.2.99.8
   H(+) + thioredoxin + trioxidosulfanidosulfate(1-) + O-acetyl-L-serine zwitterion <=> thioredoxin disulfide + acetate + L-cysteine zwitterion + HSO(3)(-)  (intracellular)
   Genes: FB2170_11201 or FB2170_17201

16. citrate oxaloacetate-lyase (forming acetate from the pro-S carboxymethyl group of citrate), EC 4.1.3.6
   citrate <=> acetate + oxaloacetate  (intracellular)
   Genes: FB2170_02365

17. O-acetyl-L-homoserine:methanethiol 3-amino-3-carboxypropyltransferase, EC 2.5.1.49, 4.2.99.10
   H(+) + acetate + L-methionine zwitterion <=> methanethiol + O-acetyl-L-homoserine zwitterion  (intracellular)
   Genes: MetaCyc_GH3X_220_MONOMER

18. RXN-14007
   1-methylthio-xylulose 5-phosphate: C6H11O7PS + 2 H(+) <=> 1-deoxy-D-xylulose 5-phosphate(2-) + methanethiol  (intracellular)

19. MNXR24802_i, EC 2.8.1.10
   2-iminoacetate + 1-deoxy-D-xylulose 5-phosphate(2-) + a thiocarboxy-adenylated-[ThiS-Protein] <=> a ThiS sulfur-carrier protein + 2 H2O + (R,Z)- 2-(2-carboxy-4-methylthiazol-5(2H)-ylidene)ethyl phosphate  (intracellular)

20. MNXR24017_i, EC 2.7.7.73
   diphosphate(3-) + a carboxy-adenylated-[ThiS sulfur-carrier protein] <=> a ThiS sulfur-carrier protein + ATP  (intracellular)

21. MNXR62641_i, EC 2.5.1.3
   2 H(+) + 2-Methyl-4-amino-5-hydroxymethylpyrimidine diphosphate + (R,Z)- 2-(2-carboxy-4-methylthiazol-5(2H)-ylidene)ethyl phosphate <=> diphosphate(3-) + CO(2) + thiamine(1+) monophosphate(2-)  (intracellular)

22. 3-methyl-2-oxobutanoate:[dihydrolipoyllysine-residue (2-methylpropanoyl)transferase] lipoyllysine 2-oxidoreductase (decarboxylating, acceptor-2-methylpropanoylating), EC 1.2.4.4
   H(+) + 3-methyl-2-oxobutanoate + Enzyme N6-(lipoyl)lysine <=> CO(2) + [Dihydrolipoyllysine-residue (2-methylpropanoyl)transferase] S-(2-methylpropanoyl)dihydrolipoyllysine  (intracellular)
   Genes: FB2170_11881

23. (S)-3-Methyl-2-oxopentanoate:[dihydrolipoyllysine-residue (2-methylpropanoyl)transferase] lipoyllysine 2-oxidoreductase (decarboxylating, acceptor-2-methylpropanoylating), EC 1.2.4.4
   H(+) + (S)-3-methyl-2-oxovalerate + Enzyme N6-(lipoyl)lysine <=> CO(2) + [Dihydrolipoyllysine-residue (2-methylpropanoyl)transferase] S-(2-methylbutanoyl)dihydrolipoyllysine  (intracellular)
   Genes: FB2170_11881

24. 4-methyl-2-oxopentanoate:[dihydrolipoyllysine-residue (2-methylpropanoyl)transferase] lipoyllysine 2-oxidoreductase (decarboxylating, acceptor-2-methylpropanoylating), EC 1.2.4.4
   H(+) + 4-methyl-2-oxopentanoate + Enzyme N6-(lipoyl)lysine <=> CO(2) + [Dihydrolipoyllysine-residue (2-methylpropanoyl)transferase] S-(3-methylbutanoyl)dihydrolipoyllysine  (intracellular)
   Genes: FB2170_11881

25. pyruvate:NAD+ 2-oxidoreductase (CoA-acetylating), EC 1.2.1.-, 1.2.1.51, 1.2.4.1, 1.8.1.4, 2.3.1.12
   CoA + pyruvate + NAD(+) <=> NADH(2-) + CO(2) + acetyl-CoA(4-)  (intracellular)
   Genes: FB2170_12491 or FB2170_15363 or FB2170_17251 or FB2170_17361 or FB2170_17366 or MetaCyc_GH3X_2621_MONOMER or MetaCyc_GH3X_2668_MONOMER

26. Acetyl-CoA:carbon-dioxide ligase (ADP-forming), EC 6.4.1.2
   acetyl-CoA(4-) + Carboxybiotin-carboxyl-carrier protein <=> malonyl-CoA(5-) + Holo-[carboxylase]  (intracellular)
   Genes: FB2170_00050 or FB2170_06275 or FB2170_06280 or FB2170_16796

27. biotin-carboxyl-carrier-protein:carbon-dioxide ligase (ADP-forming), EC 6.3.4.14
   ATP + bicarbonate + Holo-[carboxylase] <=> Carboxybiotin-carboxyl-carrier protein + ADP + phosphate  (intracellular)
   Genes: FB2170_06280 or FB2170_00050 or FB2170_06275 or FB2170_16796

28. acetyl-CoA:phosphinothricin N-acetyltransferase, EC 2.3.1.183
   H(+) + CoA + N-acetylphosphinatothricinate(2-) <=> acetyl-CoA(4-) + phosphinothricin(1-)  (intracellular)
   Genes: MetaCyc_GH3X_1131_MONOMER

29. MNXR22346_i, EC 3.1.2.-
   H2O + 3-[(3aS,4S,5R,7aS)-5-hydroxy-7a-methyl-1-oxo-octahydro-1H-inden-4-yl]-3-oxopropanoyl-CoA <=> H(+) + 3-[(3aS,4S,5R,7aS)-5-hydroxy-7a-methyl-1-oxo-octahydro-1H-indene-4-carboxylate + acetyl-CoA(4-)  (intracellular)

30. MNXR61984_i, EC 2.3.3.10
   H2O + acetyl-CoA(4-) + acetoacetyl-CoA <=> H(+) + CoA + (3S)-3-hydroxy-3-methylglutaryl-CoA(5-)  (intracellular)

31. MNXR22325_i, EC 2.3.1.16
   CoA + 3,22-dioxochol-4-en-24-oyl-CoA <=> acetyl-CoA(4-) + 3-oxo-23,24-bisnorchol-4-en-22-oyl-CoA  (intracellular)
   Genes: MetaCyc_GH3X_3251_MONOMER

32. MNXR62678_i, EC 1.3.99.-
   3-oxo-23,24-bisnorchol-4-en-22-oyl-CoA + an oxidized electron acceptor <=> 3-oxo-23,24-bisnorchol-4,17(20)-dien-22-oyl-CoA + AH2  (intracellular)

33. MNXR22339_i, EC 4.2.1.-
   3-oxo-23,24-bisnorchol-4,17(20)-dien-22-oyl-CoA + H2O <=> 3-oxo-23,24-bisnorchol-4-en-17-ol-22-oyl-CoA  (intracellular)

34. MNXR62679_i, EC 2.3.1.-
   androstenedione + propanoyl-CoA <=> 3-oxo-23,24-bisnorchol-4-en-17-ol-22-oyl-CoA  (intracellular)

35. succinate:acceptor oxidoreductase, EC 1.3.99.1
   AH2 + fumarate(2-) <=> succinate(2-) + an oxidized electron acceptor  (intracellular)
   Genes: FB2170_05400 or FB2170_05405 or FB2170_05410 or MetaCyc_GH3X_1358_MONOMER or MetaCyc_GH3X_1359_MONOMER or MetaCyc_GH3X_1360_MONOMER

36. NADH:acceptor oxidoreductase, EC 1.6.99.3, 1.6.99.5
   H(+) + NADH(2-) + an oxidized electron acceptor <=> AH2 + NAD(+)  (intracellular)
   Genes: MetaCyc_GH3X_1850_MONOMER or MetaCyc_GH3X_150_MONOMER or MetaCyc_GH3X_1011_MONOMER or MetaCyc_GH3X_1842_MONOMER or MetaCyc_GH3X_1843_MONOMER or MetaCyc_GH3X_1844_MONOMER or MetaCyc_GH3X_1845_MONOMER or MetaCyc_GH3X_1846_MONOMER or MetaCyc_GH3X_1847_MONOMER or MetaCyc_GH3X_1848_MONOMER or MetaCyc_GH3X_1849_MONOMER

37. MNXR63499_i, EC 1.97.1.-
   H(+) + HSO(3)(-) + hydrogen sulfide + an oxidized electron acceptor <=> AH2 + trioxidosulfanidosulfate(1-)  (intracellular)
   Genes: MetaCyc_GH3X_2560_MONOMER

38. MNXR63436_i, EC 1.14.99.-
   AH2 + beta-zeacarotene + dioxygen <=> hydroxy-β-zeacarotene + H2O + an oxidized electron acceptor  (intracellular)
   Genes: MetaCyc_GH3X_1787_MONOMER

39. AMP,sulfite:acceptor oxidoreductase (adenosine-5'-phosphosulfate-forming), EC 1.8.99.2
   2 H(+) + AMP + HSO(3)(-) + an oxidized electron acceptor <=> AH2 + adenosine 5'-phosphosulfate  (intracellular)

40. MNXR62680_i, EC 1.3.99.-
   AH2 + (2E)-3-[(3aS,4S,5R,7aS)-5-hydroxy-7a-methyl-1-oxo-octahydro-1H-inden-4-yl]prop-2-enoyl-CoA <=> 5-hydroxy-3-[(3aS,4S,5R,7aS)-7a-methyl-1,5-dioxo-octahydro-1H-inden-4-yl]propanoyl-CoA + an oxidized electron acceptor  (intracellular)

41. MNXR22342_i, EC 1.1.1.145
   H(+) + NADPH + 3-[(3aS,4S,7aS)-7a-methyl-1,5-dioxo-octahydro-1H-inden-4-yl]propanoyl-CoA <=> 5-hydroxy-3-[(3aS,4S,5R,7aS)-7a-methyl-1,5-dioxo-octahydro-1H-inden-4-yl]propanoyl-CoA + NADP(+)  (intracellular)
   Genes: MetaCyc_GH3X_1813_MONOMER

42. MNXR9994_i, EC 1.1.1.201
   H(+) + 3alpha,12alpha-dihydroxy-7-oxo-5beta-cholanate + NADPH <=> 7-epicholate + NADP(+)  (intracellular)

43. 12beta-hydroxysteroid:NADP+ 12-oxidoreductase, EC 1.1.1.238
   H(+) + 3alpha,7alpha-dihydroxy-12-oxo-5beta-cholanate + NADPH <=> 3alpha,7alpha,12beta-trihydroxy-5beta-cholanate + NADP(+)  (intracellular)

44. 3alpha,7alpha,12alpha-trihydroxy-5beta-cholanate:NADP+ 12-oxidoreductase, EC 1.1.1.176
   H(+) + 3alpha,7alpha-dihydroxy-12-oxo-5beta-cholanate + NADPH <=> cholate + NADP(+)  (intracellular)

45. MNXR21502_i, EC 1.1.1.-
   H(+) + NADH(2-) + 3-dehydrocholate <=> cholate + NAD(+)  (intracellular)

46. 3alpha,7alpha,12alpha-Trihydroxy-5beta-cholanate:NAD+ 7-oxidoreductase, EC 1.1.1.159
   H(+) + NADH(2-) + 3alpha,12alpha-dihydroxy-7-oxo-5beta-cholanate <=> cholate + NAD(+)  (intracellular)
   Genes: MetaCyc_GH3X_3173_MONOMER

47. 2-Propyn-1-al:NAD+ oxidoreductase, EC 1.2.1.3
   H2O + prop-2-ynal + NAD(+) <=> 2 H(+) + NADH(2-) + propynoate  (intracellular)
   Genes: FB2170_06810 or FB2170_12341

48. 2-Oxoglutarate dehydrogenase complex, EC 1.2.1.52, 1.2.4.2, 1.8.1.4, 2.3.1.61
   CoA + 2-oxoglutarate + NAD(+) <=> NADH(2-) + CO(2) + succinyl-CoA(5-)  (intracellular)
   Genes: FB2170_03270 or FB2170_03275 or FB2170_07969 or FB2170_07974 or FB2170_12491 or FB2170_15363 or FB2170_15976

49. 2-oxoglutarate:[dihydrolipoyllysine-residue succinyltransferase]-lipoyllysine 2-oxidoreductase (decarboxylating, acceptor-succinylating), EC 1.2.4.2
   2 H(+) + 2-oxoglutarate + Enzyme N6-(lipoyl)lysine <=> CO(2) + [Dihydrolipoyllysine-residue succinyltransferase] S-succinyldihydrolipoyllysine  (intracellular)
   Genes: FB2170_03270 or FB2170_03275 or FB2170_07969 or FB2170_07974 or FB2170_12491 or FB2170_15363 or FB2170_15976

50. RXN-13158.c, EC 1.1.1.85
   NAD(+) + (2R,3S)-3-isopropylmalate(2-) <=> NADH(2-) + CO(2) + 4-methyl-2-oxopentanoate  (intracellular)
   Genes: FB2170_12261 or FB2170_13146 or MetaCyc_GH3X_2690_MONOMER or MetaCyc_GH3X_2865_MONOMER

51. MNXR64033_i, EC 2.3.1.41
   a cis-delta7-C26:1-[acp] + a malonyl-[acp] <=> a cis-delta9-3-oxo-C28:1-[acp] + CO(2) + holo-[acyl-carrier protein]  (intracellular)
   Genes: MetaCyc_GH3X_816_MONOMER or MetaCyc_GH3X_1518_MONOMER or MetaCyc_GH3X_3433_MONOMER

52. MNXR64035_i, EC 1.1.1.100
   H(+) + a cis-delta9-3-oxo-C28:1-[acp] + NADPH <=> a cis-delta9-3-hydroxyC28:1-[acp] + NADP(+)  (intracellular)
   Genes: MetaCyc_GH3X_2430_MONOMER or MetaCyc_GH3X_2807_MONOMER or MetaCyc_GH3X_3169_MONOMER or MetaCyc_GH3X_3173_MONOMER

53. RXN-14050
   1-pyrroline-3-hydroxy-5-carboxylate + NADP(+) + 2 H2O <=> NADPH + H(+) + 4-hydroxy-L-glutamate: C5H8NO5  (intracellular)
   Genes: MetaCyc_GH3X_127_MONOMER

54. MNXR5632_i, EC 1.1.1.-, 1.1.1.42
   H(+) + oxalatosuccinate(3-) + NADPH <=> D-threo-isocitrate(3-) + NADP(+)  (intracellular)
   Genes: MetaCyc_GH3X_2943_MONOMER

55. MNXR3069_i, EC 1.1.1.42
   D-threo-isocitrate(3-) + NADP(+) <=> CO(2) + 2-oxoglutarate + NADPH  (intracellular)
   Genes: MetaCyc_GH3X_2943_MONOMER

56. MNXR3068_i, EC 1.1.1.286, 1.1.1.41
   D-threo-isocitrate(3-) + NAD(+) <=> NADH(2-) + CO(2) + 2-oxoglutarate  (intracellular)
   Genes: MetaCyc_GH3X_2943_MONOMER

57. 2-oxoglutarate:oxygen oxidoreductase (decarboxylating, ethylene-forming), EC 1.13.12.19
   2 H(+) + 2-oxoglutarate + dioxygen <=> 3 CO(2) + H2O + ethene  (intracellular)

58. MNXR37316_i, EC 2.3.1.41
   a 3-oxo-cis-Δ9-hexadecenoyl-[acp] + CO(2) + holo-[acyl-carrier protein] <=> a cis-Δ7-tetradecenoyl-[acp] + a malonyl-[acp]  (intracellular)
   Genes: MetaCyc_GH3X_816_MONOMER or MetaCyc_GH3X_1518_MONOMER or MetaCyc_GH3X_3433_MONOMER

59. MNXR20967_i, EC 1.3.1.10
   H(+) + a trans-Δ3-cis-Δ7-tetradecenoyl-[acp] + NADPH <=> a cis-Δ7-tetradecenoyl-[acp] + NADP(+)  (intracellular)

60. MNXR24381_i, EC 1.3.1.-
   a (1'-hydroxy-3',5'-dioxo-2'-(3''-oxobutanoyl)cyclohexyl)-3,5-dioxohexanethioate-[PKS-acp] + NADPH <=> a (1',5'-dihydroxy-3'-oxo-2'-(3''-oxobutanoyl)cyclohexyl)-3,5-dioxohexanethioate-[PKS-acp] + NADP(+)  (intracellular)
   Genes: MetaCyc_GH3X_1730_MONOMER

61. MNXR62701_i
   H(+) + NADPH + selenodiglutathione(2-) <=> H(+) + NADP(+) + glutathione + glutathioselenol(1-)  (intracellular)

62. MNXR62703_i
   H(+) + NADPH + glutathioselenol(1-) <=> NADP(+) + glutathione + hydrogen selenide  (intracellular)

63. MNXR62674_i, EC 1.8.4.9
   3 H(+) + selenous acid + AMP + glutathione disulfide(2-) <=> 2 H(+) + adenosine 5'-phosphoselenate + 2 glutathione  (intracellular)

64. MNXR24790_i
   elemental sulfur + glutathione <=> S-sulfanylglutathionate(1-)  (intracellular)

65. MNXR23095_i
   glutathione + intracellular S0 <=> S-sulfanylglutathionate(1-)  (intracellular)

66. MNXR37333_i
   2 H(+) + 2 S-sulfanylglutathionate(1-) <=> bisorganyltrisulfane + hydrogen sulfide  (intracellular)

67. MNXR37768_i, EC 2.8.1.3
   H(+) + HSO(3)(-) + hydrogen sulfide + organic disulfide <=> trioxidosulfanidosulfate(1-) + 2 holo-[acyl-carrier protein]  (intracellular)
   Genes: MetaCyc_GH3X_2560_MONOMER

68. MNXR37880_i, EC 2.3.1.41
   CO(2) + a 3-oxo-hexanoyl-[acp] + holo-[acyl-carrier protein] <=> a butyryl-[acp] + a malonyl-[acp]  (intracellular)
   Genes: MetaCyc_GH3X_816_MONOMER or MetaCyc_GH3X_1518_MONOMER or MetaCyc_GH3X_3433_MONOMER

69. MNXR63792_i, EC 2.3.1.41
   H(+) + a butyryl-[acp] + malonyl-CoA <=> CoA + CO(2) + a 3-oxo-hexanoyl-[acp]  (intracellular)
   Genes: MetaCyc_GH3X_816_MONOMER or MetaCyc_GH3X_1518_MONOMER or MetaCyc_GH3X_3433_MONOMER

70. MNXR23864_i, EC 1.1.1.100
   H(+) + NADPH + a 3-oxo-hexanoyl-[acp] <=> an (R)-3-hydroxyhexanoyl-[acp] + NADP(+)  (intracellular)
   Genes: MetaCyc_GH3X_2430_MONOMER or MetaCyc_GH3X_2807_MONOMER or MetaCyc_GH3X_3169_MONOMER or MetaCyc_GH3X_3173_MONOMER

71. MNXR23865_i, EC 4.2.1.59
   H2O + a trans hex-2-enoyl-[acp] <=> an (R)-3-hydroxyhexanoyl-[acp]  (intracellular)

72. MNXR37828_i, EC 1.14.13.-
   3 H(+) + NADP(+) + divinyl protochlorophyllide a <=> NADPH + 131-oxo-magnesium-protoporphyrin IX 13-monomethyl ester  (intracellular)

73. MNXR37827_i, EC 1.14.13.-
   3 H(+) + NADP(+) + 131-oxo-magnesium-protoporphyrin IX 13-monomethyl ester <=> NADPH + 131-hydroxy-magnesium-protoporphyrin IX 13-monomethyl ester  (intracellular)

74. MNXR52397_i, EC 1.14.13.-
   H2O + NADPH + magnesium-protoporphyrin IX 13-monomethyl ester <=> 3 H(+) + NADP(+) + 131-hydroxy-magnesium-protoporphyrin IX 13-monomethyl ester  (intracellular)

75. MNXR61626_i, EC 1.1.1.157
   H(+) + NADPH + acetoacetyl-CoA <=> (S)-3-hydroxybutanoyl-CoA(4-) + NADP(+)  (intracellular)
   Genes: MetaCyc_GH3X_2896_MONOMER

76. MNXR62429_i, EC 1.1.1.35
   H(+) + NADH(2-) + acetoacetyl-CoA <=> (S)-3-hydroxybutanoyl-CoA(4-) + NAD(+)  (intracellular)

77. MNXR22552_i, EC 1.1.1.-
   NADH(2-) + CO(2) + D-ribulose 5-phosphate(2-) <=> 6-phosphonatooxy-D-gluconate + NAD(+)  (intracellular)

78. beta-carotene,NADH:oxygen oxidoreductase (3,3'-hydroxylating), EC 1.14.13.129
   2 H2O + zeaxanthin + 2 NAD(+) <=> 2 H(+) + 2 NADH(2-) + 2 dioxygen + all-trans-beta-carotene  (intracellular)
   Genes: MetaCyc_GH3X_1787_MONOMER

79. L-Histidinol:NAD+ oxidoreductase, EC 1.1.1.23
   3 H(+) + 2 NADH(2-) + L-histidine zwitterion <=> L-histidinol(1+) + H2O + 2 NAD(+)  (intracellular)
   Genes: MetaCyc_GH3X_2434_MONOMER

80. MNXR22917_i, EC 1.8.1.4
   H(+) + NADH(2-) + a [2-oxoglutarate dehydrogenase E2 protein] N6-lipoyl-L-lysine <=> a [2-oxoglutarate dehydrogenase E2 protein] N6-dihydrolipoyl-L-lysine + NAD(+)  (intracellular)
   Genes: MetaCyc_GH3X_932_MONOMER or MetaCyc_GH3X_3308_MONOMER

81. MNXR63852_i, EC 2.3.1.61
   H(+) + a [2-oxoglutarate dehydrogenase E2 protein] N6-dihydrolipoyl-L-lysine + succinyl-CoA <=> CoA + a [2-oxoglutarate dehydrogenase E2 protein] N6-S-succinyldihydrolipoyl-L-lysine  (intracellular)
   Genes: MetaCyc_GH3X_932_MONOMER

82. MNXR19607_i, EC 1.2.4.2
   2 H(+) + a [2-oxoglutarate dehydrogenase E2 protein] N6-lipoyl-L-lysine + 2-oxoglutarate <=> a [2-oxoglutarate dehydrogenase E2 protein] N6-S-succinyldihydrolipoyl-L-lysine + CO(2)  (intracellular)
   Genes: MetaCyc_GH3X_932_MONOMER or MetaCyc_GH3X_2817_MONOMER

83. MNXR63795_i, EC 2.3.1.41
   H(+) + a decanoyl-[acp] + malonyl-CoA <=> CoA + CO(2) + a 3-oxo-dodecanoyl-[acp]  (intracellular)
   Genes: MetaCyc_GH3X_816_MONOMER or MetaCyc_GH3X_1518_MONOMER or MetaCyc_GH3X_3433_MONOMER

84. MNXR37883_i, EC 2.3.1.41
   CO(2) + a 3-oxo-dodecanoyl-[acp] + holo-[acyl-carrier protein] <=> a decanoyl-[acp] + a malonyl-[acp]  (intracellular)
   Genes: MetaCyc_GH3X_816_MONOMER or MetaCyc_GH3X_1518_MONOMER or MetaCyc_GH3X_3433_MONOMER

85. MNXR23951_i, EC 1.3.1.9
   H(+) + NADH(2-) + a trans-Δ2-decenoyl-[acp] <=> a decanoyl-[acp] + NAD(+)  (intracellular)

86. MNXR24110_i, EC 1.8.1.4
   H(+) + NADH(2-) + a [pyruvate dehydrogenase E2 protein] N6-lipoyl-L-lysine <=> a [pyruvate dehydrogenase E2 protein] N6-dihydrolipoyl-L-lysine + NAD(+)  (intracellular)
   Genes: MetaCyc_GH3X_2621_MONOMER or MetaCyc_GH3X_2668_MONOMER or MetaCyc_GH3X_3308_MONOMER

87. MNXR24111_i, EC 2.3.1.12
   CoA + a [pyruvate dehydrogenase E2 protein] N6-S-acetyldihydrolipoyl-L-lysine <=> a [pyruvate dehydrogenase E2 protein] N6-dihydrolipoyl-L-lysine + acetyl-CoA(4-)  (intracellular)
   Genes: MetaCyc_GH3X_931_MONOMER or MetaCyc_GH3X_2621_MONOMER or MetaCyc_GH3X_2668_MONOMER

88. MNXR62625_i, EC 2.3.1.9
   CoA + β-ketovaleryl-CoA <=> acetyl-CoA(4-) + propanoyl-CoA  (intracellular)
   Genes: MetaCyc_GH3X_3027_MONOMER or MetaCyc_GH3X_3251_MONOMER

89. MNXR62675_i, EC 1.2.1.-
   H(+) + NADH(2-) + propanoyl-CoA <=> CoA + NAD(+) + propanal  (intracellular)

90. MNXR22918_i, EC 1.8.1.4
   H(+) + NADH(2-) + an [apo BCAA dehydrogenase E2 protein] N6-lipoyl-L-lysine <=> an [apo BCAA dehydrogenase E2 protein] N6-dihydrolipoyl-L-lysine + NAD(+)  (intracellular)
   Genes: MetaCyc_GH3X_3308_MONOMER

91. MNXR37192_i, EC 2.3.1.168
   2-methylbutanoyl-CoA + an [apo BCAA dehydrogenase E2 protein] N6-dihydrolipoyl-L-lysine <=> [lipoamide acyltransferase] N6-S-[2-methylbutanoyl]dihydrolipoyl-L-lysine + CoA  (intracellular)

92. MNXR20554_i, EC 1.2.4.4
   (S)-3-methyl-2-oxovalerate + an [apo BCAA dehydrogenase E2 protein] N6-lipoyl-L-lysine <=> [lipoamide acyltransferase] N6-S-[2-methylbutanoyl]dihydrolipoyl-L-lysine + CO(2)  (intracellular)

93. RXN3O-1803
   a palmitoyl-[acp] + a malonyl-[acp] <=> a 3-oxo-stearoyl-[acp] + CO(2) + holo-[acyl-carrier protein]  (intracellular)
   Genes: MetaCyc_GH3X_816_MONOMER or MetaCyc_GH3X_1518_MONOMER or MetaCyc_GH3X_3433_MONOMER

94. MNXR63788_i, EC 2.3.1.41
   H(+) + a palmitoyl-[acp] + malonyl-CoA <=> a 3-oxo-stearoyl-[acp] + CoA + CO(2)  (intracellular)
   Genes: MetaCyc_GH3X_816_MONOMER or MetaCyc_GH3X_1518_MONOMER or MetaCyc_GH3X_3433_MONOMER

95. MNXR23932_i, EC 1.1.1.100
   H(+) + a 3-oxo-stearoyl-[acp] + NADPH <=> a (R)-3-hydroxystearoyl-[acp] + NADP(+)  (intracellular)
   Genes: MetaCyc_GH3X_2430_MONOMER or MetaCyc_GH3X_2807_MONOMER or MetaCyc_GH3X_3169_MONOMER or MetaCyc_GH3X_3173_MONOMER

96. MNXR23933_i, EC 4.2.1.59
   a trans-octadec-2-enoyl-[acp] + H2O <=> a (R)-3-hydroxystearoyl-[acp]  (intracellular)

97. MNXR63284_i, EC 1.1.1.36
   H(+) + NADPH + acetoacetyl-CoA <=> (R)-3-hydroxybutanoyl-CoA(4-) + NADP(+)  (intracellular)
   Genes: MetaCyc_GH3X_2896_MONOMER

98. MNXR64079_i, EC 1.1.1.100
   H(+) + a cis,cis-delta17,29-3-oxo-C48:2-[acp] + NADPH <=> a cis,cis-delta17,29-3-hydroxyC48:2-[acp] + NADP(+)  (intracellular)
   Genes: MetaCyc_GH3X_2430_MONOMER or MetaCyc_GH3X_2807_MONOMER or MetaCyc_GH3X_3169_MONOMER or MetaCyc_GH3X_3173_MONOMER

99. MNXR64021_i, EC 1.1.1.100
   H(+) + a cis-delta11-3-oxo-C30:1-[acp] + NADPH <=> a cis-delta11-3-hydroxyC30:1-[acp] + NADP(+)  (intracellular)
   Genes: MetaCyc_GH3X_2430_MONOMER or MetaCyc_GH3X_2807_MONOMER or MetaCyc_GH3X_3169_MONOMER or MetaCyc_GH3X_3173_MONOMER

100. MNXR23882_i, EC 1.1.1.100
   H(+) + NADPH + a 3-oxo-palmitoyl-[acp] <=> an (R)-3-hydroxypalmitoyl-[acp] + NADP(+)  (intracellular)
   Genes: MetaCyc_GH3X_2430_MONOMER or MetaCyc_GH3X_2807_MONOMER or MetaCyc_GH3X_3169_MONOMER or MetaCyc_GH3X_3173_MONOMER

101. MNXR20008_i, EC 4.2.1.59
   H2O + a trans hexadecenoyl-[acp] <=> an (R)-3-hydroxypalmitoyl-[acp]  (intracellular)

102. MNXR64043_i, EC 1.1.1.100
   H(+) + a cis-delta21-3-oxo-C40:1-[acp] + NADPH <=> a cis-delta21-3-hydroxyC40:1-[acp] + NADP(+)  (intracellular)
   Genes: MetaCyc_GH3X_2430_MONOMER or MetaCyc_GH3X_2807_MONOMER or MetaCyc_GH3X_3169_MONOMER or MetaCyc_GH3X_3173_MONOMER

103. MNXR64012_i, EC 1.1.1.100
   H(+) + a cis-delta19-3-oxo-C38:1-[acp] + NADPH <=> a cis-delta19-3-hydroxyC38:1-[acp] + NADP(+)  (intracellular)
   Genes: MetaCyc_GH3X_2430_MONOMER or MetaCyc_GH3X_2807_MONOMER or MetaCyc_GH3X_3169_MONOMER or MetaCyc_GH3X_3173_MONOMER

104. MNXR64031_i, EC 1.1.1.100
   H(+) + a cis,cis-delta13,25-3-oxo-C44:2-[acp] + NADPH <=> a cis,cis-delta13,25-3-hydroxyC44:2-[acp] + NADP(+)  (intracellular)
   Genes: MetaCyc_GH3X_2430_MONOMER or MetaCyc_GH3X_2807_MONOMER or MetaCyc_GH3X_3169_MONOMER or MetaCyc_GH3X_3173_MONOMER

105. primary_alcohol:NADP+ oxidoreductase, EC 1.1.1.2, 1.1.1.71
   H(+) + aldehyde + NADPH <=> NADP(+) + a primary alcohol  (intracellular)
   Genes: MetaCyc_GH3X_1558_MONOMER

106. MNXR61891_i, EC 3.2.1.31
   acceptor beta-D-glucuronoside + H2O <=> a primary alcohol + D-glucuronate  (intracellular)

107. alpha-L-fucoside fucohydrolase, EC 3.2.1.51
   H2O + alpha-L-fucoside <=> L-fucose + a primary alcohol  (intracellular)
   Genes: MetaCyc_GH3X_559_MONOMER or MetaCyc_GH3X_705_MONOMER or MetaCyc_GH3X_950_MONOMER

108. Carboxylic-ester hydrolase, EC 3.1.1.1
   H(+) + fatty acid anion + a primary alcohol <=> carboxylic ester + H2O  (intracellular)
   Genes: MetaCyc_GH3X_2762_MONOMER

109. MNXR63926_i, EC 1.11.1.15
   thioredoxin + alkyl hydroperoxide <=> thioredoxin disulfide + H2O + a primary alcohol  (intracellular)
   Genes: MetaCyc_GH3X_2739_MONOMER or MetaCyc_GH3X_2742_MONOMER

110. MNXR61450_i, EC 1.11.1.15
   [protein]-disulfide + H2O + a primary alcohol <=> alkyl hydroperoxide + 2 peptidyl-cysteine  (intracellular)
   Genes: MetaCyc_GH3X_2739_MONOMER

111. MNXR57437_i, EC 1.11.2.3
   A + alkyl hydroperoxide <=> 2 a primary alcohol  (intracellular)
   Genes: MetaCyc_GH3X_493_MONOMER

112. phosphate-monoester phosphohydrolase, EC 3.1.3.1, 3.1.3.2
   a primary alcohol + phosphate <=> phosphate monoester (0) + H2O  (intracellular)
   Genes: MetaCyc_GH3X_1956_MONOMER or MetaCyc_GH3X_240_MONOMER or MetaCyc_GH3X_303_MONOMER

113. MNXR61487_i, EC 2.1.1.63
   a DNA containing 6-O-methylguanine + peptidyl-cysteine <=> DNA (without 6-O-methylguanine) + a protein-S-methyl-L-cysteine  (intracellular)
   Genes: MetaCyc_GH3X_1323_MONOMER or MetaCyc_GH3X_1823_MONOMER

114. 2'-Deoxyribonucleoside diphosphate:oxidized-thioredoxin 2'-oxidoreductase, EC 1.17.4.1
   thioredoxin + ribonucleoside diphosphate <=> thioredoxin disulfide + H2O + 2'-deoxyribonucleoside diphosphate  (intracellular)
   Genes: MetaCyc_GH3X_1281_MONOMER or MetaCyc_GH3X_1282_MONOMER

115. MNXR61474_i, EC 1.8.4.12
   thioredoxin + a protein-L-methionine-(R)-S-oxide <=> thioredoxin disulfide + H2O + L-methionine zwitterion  (intracellular)
   Genes: MetaCyc_GH3X_411_MONOMER or MetaCyc_GH3X_580_MONOMER or MetaCyc_GH3X_1963_MONOMER or MetaCyc_GH3X_3306_MONOMER

116. MNXR24120_i, EC 2.4.99.17
   2 H(+) + an epoxyqueuosine34 in tRNA + adenine + L-methionine zwitterion <=> a 7-aminomethyl-7-deazaguanosine34 in tRNA + S-adenosyl-L-methionine  (intracellular)
   Genes: MetaCyc_GH3X_190_MONOMER

117. MNXR63854_i, EC 2.4.2.29
   7-ammoniomethyl-7-deazaguanine + a guanine34 in tRNA <=> a 7-aminomethyl-7-deazaguanosine34 in tRNA + guanine  (intracellular)
   Genes: MetaCyc_GH3X_292_MONOMER

118. MNXR56999_i, EC 2.1.1.34
   H(+) + a 2'-O-methylguanosine18 in tRNA + S-adenosyl-L-homocysteine <=> S-adenosyl-L-methionine + a guanosine18 in tRNA  (intracellular)
   Genes: MetaCyc_GH3X_2978_MONOMER

119. S-Adenosyl-L-methionine:unsaturated-phospholipid methyltransferase (cyclizing), EC 2.1.1.79
   H(+) + S-adenosyl-L-homocysteine + a phospholipid cyclopropane fatty acid <=> a phospholipid olefinic fatty acid + S-adenosyl-L-methionine  (intracellular)
   Genes: MetaCyc_GH3X_2514_MONOMER

120. S-adenosyl-L-methionine:tRNA 5-methylaminomethyl-2-thiouridine methyltransferase, EC 2.1.1.61
   H(+) + S-adenosyl-L-homocysteine + tRNA containing 5-methylaminomethyl-2-thiouridylate <=> S-adenosyl-L-methionine + a tRNA containing 5-aminomethyl-2-thiouridine  (intracellular)
   Genes: MetaCyc_GH3X_3398_MONOMER